Pathway: Carbon metabolism - Archaeoglobus sulfaticallidus
KEGG pathway ast01200
Organism: Archaeoglobus sulfaticallidus (Prokaryotes > Archaea > Methanobacteriota > Archaeoglobus)
Genes are placed on KEGG's reference pathway by orthology. The organism may not use every step.
Class: Pathway map

Citrate cycle, second carbon oxidation, 2-oxoglutarate => oxaloacetate (module M00011, complete in this genome)
(1) 2-Oxoglutarate + Enzyme N6-(lipoyl)lysine => [Dihydrolipoyllysine-residue succinyltransferase] S-succinyldihydrolipoyllysine. Reaction R00621 then R03316 or R01700. No gene is listed for this step.
(2) [Dihydrolipoyllysine-residue succinyltransferase] S-succinyldihydrolipoyllysine => Succinyl-CoA + Enzyme N6-(dihydrolipoyl)lysine. Reaction R02570. No gene is listed for this step.
(3) Enzyme N6-(dihydrolipoyl)lysine => Enzyme N6-(lipoyl)lysine. Reaction R07618. No gene is listed for this step.
  Alternative to steps 1-2: 2-Oxoglutarate <=> Succinyl-CoA. 2 Reduced ferredoxin + Succinyl-CoA + CO2 + 2 H+ <=> 2 Oxidized ferredoxin + 2-Oxoglutarate + CoA (R01197, EC 1.2.7.11, 1.2.7.3). Catalysed by 2-oxoglutarate/2-oxoacid ferredoxin oxidoreductase subunit alpha: Asulf_00316; 2-oxoglutarate/2-oxoacid ferredoxin oxidoreductase subunit beta: Asulf_00315.
(4) Succinyl-CoA <=> Succinate. ATP + Succinate + CoA <=> ADP + Orthophosphate + Succinyl-CoA (R00405, EC 6.2.1.5). Catalysed by succinyl-CoA synthetase alpha subunit: Asulf_00274, Asulf_00890, Asulf_02217; succinyl-CoA synthetase beta subunit: Asulf_00275, Asulf_00892, Asulf_02216.
(5) Succinate <=> Fumarate. Quinone + Succinate <=> Hydroquinone + Fumarate (R02164, EC 1.3.5.1). Catalysed by succinate dehydrogenase flavoprotein subunit: Asulf_02218; succinate dehydrogenase iron-sulfur subunit: Asulf_02219; succinate dehydrogenase cytochrome b subunit: Asulf_02220; succinate dehydrogenase membrane anchor subunit: Asulf_02221.
(6) Fumarate <=> (S)-Malate. (S)-Malate <=> Fumarate + H2O (R01082, EC 4.2.1.2). Catalysed by fumarate hydratase subunit alpha: Asulf_01673; fumarate hydratase subunit beta: Asulf_01674.
(7) (S)-Malate <=> Oxaloacetate. (S)-Malate + NAD+ <=> Oxaloacetate + NADH + H+ (R00342, EC 1.1.1.37). Catalysed by malate dehydrogenase: Asulf_00195.

Acetyl-CoA pathway, CO2 => acetyl-CoA (module M00422, complete in this genome)
(1) CO2 <=> CO. CO + H2O + 2 Oxidized ferredoxin <=> CO2 + 2 Reduced ferredoxin + 2 H+ (R07157, EC 1.2.7.4). Catalysed by anaerobic carbon-monoxide dehydrogenase, CODH/ACS complex subunit alpha: Asulf_02029; anaerobic carbon-monoxide dehydrogenase, CODH/ACS complex subunit epsilon: Asulf_02028; anaerobic carbon-monoxide dehydrogenase iron sulfur subunit: Asulf_00014; anaerobic carbon-monoxide dehydrogenase catalytic subunit: Asulf_01231.
(2) CO => Acetyl-CoA. Acetyl-CoA + 5,6,7,8-Tetrahydromethanopterin <=> CoA + 5-Methyl-5,6,7,8-tetrahydromethanopterin + CO (R09096). Catalysed by acetyl-CoA decarbonylase/synthase, CODH/ACS complex subunit beta: Asulf_02027, Asulf_02202; acetyl-CoA decarbonylase/synthase, CODH/ACS complex subunit delta: Asulf_02025; acetyl-CoA decarbonylase/synthase, CODH/ACS complex subunit gamma: Asulf_02024. Alternatively: Acetyl-CoA + Tetrahydrosarcinapterin <=> CoA + 5-Methyl-H4SPT + CO (R10219). Catalysed by acetyl-CoA decarbonylase/synthase, CODH/ACS complex subunit beta: Asulf_02027, Asulf_02202; acetyl-CoA decarbonylase/synthase, CODH/ACS complex subunit delta: Asulf_02025; acetyl-CoA decarbonylase/synthase, CODH/ACS complex subunit gamma: Asulf_02024.

Pentose phosphate pathway, archaea, fructose-6P => ribose-5P (module M00580, complete in this genome)
(1) D-Fructose 6-phosphate <=> D-arabino-Hex-3-ulose 6-phosphate. D-arabino-Hex-3-ulose 6-phosphate <=> D-Fructose 6-phosphate (R05339, EC 5.3.1.27). Catalysed by 6-phospho-3-hexuloisomerase: Asulf_00165, Asulf_00974; 3-hexulose-6-phosphate synthase / 6-phospho-3-hexuloisomerase: Asulf_00326.
(2) D-arabino-Hex-3-ulose 6-phosphate <=> D-Ribulose 5-phosphate. D-Ribulose 5-phosphate + Formaldehyde <=> D-arabino-Hex-3-ulose 6-phosphate (R05338, EC 4.1.2.43). Catalysed by bifunctional enzyme Fae/Hps: Asulf_01087; 3-hexulose-6-phosphate synthase / 6-phospho-3-hexuloisomerase: Asulf_00326.
(3) D-Ribulose 5-phosphate <=> D-Ribose 5-phosphate. D-Ribose 5-phosphate <=> D-Ribulose 5-phosphate (R01056, EC 5.3.1.6). Catalysed by ribose 5-phosphate isomerase A: Asulf_00540.

Methanogenesis, CO2 => methane (module M00567, partly present)
(1) CO2 <=> Formylmethanofuran. Formylmethanofuran + 2 Oxidized ferredoxin + H2O <=> Methanofuran + 2 Reduced ferredoxin + CO2 + 2 H+ (R03015, EC 1.2.7.12). Catalysed by formylmethanofuran dehydrogenase subunit A: Asulf_01600; formylmethanofuran dehydrogenase subunit B: Asulf_00792, Asulf_01599; formylmethanofuran dehydrogenase subunit C: Asulf_01601; formylmethanofuran dehydrogenase subunit D: Asulf_00791, Asulf_01598; 4Fe-4S ferredoxin: Asulf_00330; 4Fe-4S ferredoxin: Asulf_00793.
(2) Formylmethanofuran => 5-Formyl-5,6,7,8-tetrahydromethanopterin. Formylmethanofuran + 5,6,7,8-Tetrahydromethanopterin <=> Methanofuran + 5-Formyl-5,6,7,8-tetrahydromethanopterin (R03390, EC 2.3.1.101). Catalysed by formylmethanofuran--tetrahydromethanopterin N-formyltransferase: Asulf_00215, Asulf_00752.
(3) 5-Formyl-5,6,7,8-tetrahydromethanopterin <=> 5,10-Methenyltetrahydromethanopterin. 5,10-Methenyltetrahydromethanopterin + H2O <=> 5-Formyl-5,6,7,8-tetrahydromethanopterin + H+ (R03464, EC 3.5.4.27). Catalysed by methenyltetrahydromethanopterin cyclohydrolase: Asulf_01966.
(4) 5,10-Methenyltetrahydromethanopterin => 5,10-Methylenetetrahydromethanopterin. 5,10-Methylenetetrahydromethanopterin + Coenzyme F420 + H+ <=> 5,10-Methenyltetrahydromethanopterin + Reduced coenzyme F420 (R04456, EC 1.5.98.1). Catalysed by methylenetetrahydromethanopterin dehydrogenase: Asulf_02280.
(5) 5,10-Methylenetetrahydromethanopterin => 5-Methyl-5,6,7,8-tetrahydromethanopterin. 5,10-Methylenetetrahydromethanopterin + Reduced coenzyme F420 <=> 5-Methyl-5,6,7,8-tetrahydromethanopterin + Coenzyme F420 (R04464, EC 1.5.98.2). Catalysed by 5,10-methylenetetrahydromethanopterin reductase: Asulf_00466, Asulf_02156.
(6) 5-Methyl-5,6,7,8-tetrahydromethanopterin + Coenzyme M => 2-(Methylthio)ethanesulfonate. 5-Methyl-5,6,7,8-tetrahydromethanopterin + Coenzyme M + 2 Sodium cation(side 1) <=> 5,6,7,8-Tetrahydromethanopterin + 2-(Methylthio)ethanesulfonate + 2 Sodium cation(side 2) (R04347, EC 7.2.1.4). Catalysed by tetrahydromethanopterin S-methyltransferase subunit H: Asulf_00600.
(7) 2-(Methylthio)ethanesulfonate + Coenzyme B => Methane + Coenzyme M 7-mercaptoheptanoylthreonine-phosphate heterodisulfide. Reaction R04541. No gene is listed for this step.
(8) Coenzyme M 7-mercaptoheptanoylthreonine-phosphate heterodisulfide => Coenzyme B + Coenzyme M. Coenzyme B + Coenzyme M + 2 Oxidized ferredoxin <=> Coenzyme M 7-mercaptoheptanoylthreonine-phosphate heterodisulfide + 2 Reduced ferredoxin + 2 H+ (R11931, EC 1.8.7.3). Catalysed by heterodisulfide reductase subunit A2: Asulf_00331, Asulf_01081, Asulf_01816; heterodisulfide reductase subunit B2: Asulf_01079, Asulf_01822; heterodisulfide reductase subunit C2: Asulf_01080, Asulf_01821. Alternatively: Coenzyme M 7-mercaptoheptanoylthreonine-phosphate heterodisulfide + Dihydromethanophenazine <=> Coenzyme B + Coenzyme M + Methanophenazine (R04540, EC 1.8.98.1). Catalysed by heterodisulfide reductase subunit D: Asulf_01639. Alternatively: Coenzyme B + Coenzyme M + 2 Coenzyme F420 + 2 Reduced ferredoxin + 2 H+ <=> Coenzyme M 7-mercaptoheptanoylthreonine-phosphate heterodisulfide + 2 Reduced coenzyme F420 + 2 Oxidized ferredoxin (R11928, EC 1.8.98.4). Catalysed by heterodisulfide reductase subunit A2: Asulf_00331, Asulf_01081, Asulf_01816; heterodisulfide reductase subunit B2: Asulf_01079, Asulf_01822; heterodisulfide reductase subunit C2: Asulf_01080, Asulf_01821. Alternatively: Coenzyme B + Coenzyme M + 2 Reduced ferredoxin + 2 H+ <=> Coenzyme M 7-mercaptoheptanoylthreonine-phosphate heterodisulfide + 2 Oxidized ferredoxin + 2 Hydrogen (R11943, EC 1.8.98.5). Catalysed by heterodisulfide reductase subunit A2: Asulf_00331, Asulf_01081, Asulf_01816; heterodisulfide reductase subunit B2: Asulf_01079, Asulf_01822; heterodisulfide reductase subunit C2: Asulf_01080, Asulf_01821; F420-non-reducing hydrogenase large subunit: Asulf_01076; F420-non-reducing hydrogenase iron-sulfur subunit: Asulf_01078, Asulf_01817; F420-non-reducing hydrogenase small subunit: Asulf_01077. Alternatively: Coenzyme B + Coenzyme M + 2 Reduced ferredoxin + 2 CO2 + 2 H+ <=> Coenzyme M 7-mercaptoheptanoylthreonine-phosphate heterodisulfide + 2 Oxidized ferredoxin + 2 Formate (R11944, EC 1.8.98.6). Catalysed by formate dehydrogenase (coenzyme F420) beta subunit: Asulf_01818; heterodisulfide reductase subunit A2: Asulf_00331, Asulf_01081, Asulf_01816; heterodisulfide reductase subunit B2: Asulf_01079, Asulf_01822; heterodisulfide reductase subunit C2: Asulf_01080, Asulf_01821; F420-non-reducing hydrogenase iron-sulfur subunit: Asulf_01078, Asulf_01817.

Dicarboxylate-hydroxybutyrate cycle (module M00374, partly present)
(1) Acetyl-CoA <=> Pyruvate. 2 Reduced ferredoxin + Acetyl-CoA + CO2 + 2 H+ <=> 2 Oxidized ferredoxin + Pyruvate + CoA (R01196, EC 1.2.7.1, 1.2.7.11). Catalysed by pyruvate ferredoxin oxidoreductase alpha subunit: Asulf_00322; pyruvate ferredoxin oxidoreductase beta subunit: Asulf_00321, Asulf_00879; pyruvate ferredoxin oxidoreductase delta subunit: Asulf_00323; pyruvate ferredoxin oxidoreductase gamma subunit: Asulf_00324, Asulf_00881; 2-oxoglutarate/2-oxoacid ferredoxin oxidoreductase subunit alpha: Asulf_00316; 2-oxoglutarate/2-oxoacid ferredoxin oxidoreductase subunit beta: Asulf_00315.
(2) Pyruvate => Phosphoenolpyruvate. ATP + Pyruvate + H2O <=> AMP + Phosphoenolpyruvate + Orthophosphate (R00199, EC 2.7.9.2). Catalysed by pyruvate, water dikinase: Asulf_00517.
(3) Phosphoenolpyruvate => Oxaloacetate. Reaction R00345. No gene is listed for this step.
(4) Oxaloacetate <=> (S)-Malate. Reaction R00342 (Asulf_00195), as in step 7 of module M00011.
(5) (S)-Malate <=> Fumarate. Reaction R01082 (Asulf_01673, Asulf_01674), as in step 6 of module M00011.
(6) Fumarate <=> Succinate. Reaction R02164 (Asulf_02218, Asulf_02219, Asulf_02220, Asulf_02221), as in step 5 of module M00011.
(7) Succinate <=> Succinyl-CoA. Reaction R00405 (Asulf_00274, Asulf_00890, Asulf_02217, Asulf_00275, Asulf_00892, Asulf_02216), as in step 4 of module M00011.
(8) Succinyl-CoA => Succinate semialdehyde. Reaction R09280. No gene is listed for this step.
(9) Succinate semialdehyde <=> 4-Hydroxybutanoic acid. Reaction R09281. No gene is listed for this step.
(10) 4-Hydroxybutanoic acid => 4-Hydroxybutyryl-CoA. Reaction R09279. No gene is listed for this step.
(11) 4-Hydroxybutyryl-CoA <=> Crotonoyl-CoA. 4-Hydroxybutyryl-CoA <=> Crotonoyl-CoA + H2O (R10782, EC 4.2.1.120). Catalysed by 4-hydroxybutyryl-CoA dehydratase / vinylacetyl-CoA-Delta-isomerase: Asulf_01733.
(12) Crotonoyl-CoA <=> (S)-3-Hydroxybutanoyl-CoA. (S)-3-Hydroxybutanoyl-CoA <=> Crotonoyl-CoA + H2O (R03026, EC 4.2.1.150, 4.2.1.17). Catalysed by short-chain-enoyl-CoA hydratase: Asulf_01189, Asulf_01730; enoyl-CoA hydratase / 3-hydroxyacyl-CoA dehydrogenase: Asulf_00138, Asulf_01433.
(13) (S)-3-Hydroxybutanoyl-CoA <=> Acetoacetyl-CoA. (S)-3-Hydroxybutanoyl-CoA + NAD+ <=> Acetoacetyl-CoA + NADH + H+ (R01975, EC 1.1.1.35). Catalysed by enoyl-CoA hydratase / 3-hydroxyacyl-CoA dehydrogenase: Asulf_00138, Asulf_01433.
(14) Acetoacetyl-CoA <=> Acetyl-CoA. 2 Acetyl-CoA <=> CoA + Acetoacetyl-CoA (R00238, EC 2.3.1.9). Catalysed by acetyl-CoA C-acetyltransferase: Asulf_00173, Asulf_00174, Asulf_00728, Asulf_01123, Asulf_01192, Asulf_01431, Asulf_01605.

Reductive citrate cycle (Arnon-Buchanan cycle) (module M00173, partly present)
(1) Acetyl-CoA <=> Pyruvate. Reaction R01196 (Asulf_00322, Asulf_00321, Asulf_00879, Asulf_00323, Asulf_00324, Asulf_00881, Asulf_00316, Asulf_00315), as in step 1 of module M00374.
(2) Pyruvate => Phosphoenolpyruvate. Reaction R00199 (Asulf_00517), as in step 2 of module M00374.
(3) Phosphoenolpyruvate => Oxaloacetate. Reaction R00345. No gene is listed for this step.
  Alternative to steps 2-3: Pyruvate => Oxaloacetate. ATP + Pyruvate + HCO3- <=> ADP + Orthophosphate + Oxaloacetate (R00344, EC 6.4.1.1). Catalysed by pyruvate carboxylase subunit A: Asulf_02063; pyruvate carboxylase subunit B: Asulf_00715.
(4) Oxaloacetate <=> (S)-Malate. Reaction R00342 (Asulf_00195), as in step 7 of module M00011.
(5) (S)-Malate <=> Fumarate. Reaction R01082 (Asulf_01673, Asulf_01674), as in step 6 of module M00011.
(6) Fumarate <=> Succinate. Reaction R02164 (Asulf_02218, Asulf_02219, Asulf_02220, Asulf_02221), as in step 5 of module M00011.
(7) Succinate <=> Succinyl-CoA. Reaction R00405 (Asulf_00274, Asulf_00890, Asulf_02217, Asulf_00275, Asulf_00892, Asulf_02216), as in step 4 of module M00011.
(8) Succinyl-CoA <=> 2-Oxoglutarate. Reaction R01197 (Asulf_00316, Asulf_00315), as in the alternative to steps 1-2 of module M00011.
(9) 2-Oxoglutarate <=> Isocitrate. Isocitrate + NADP+ <=> 2-Oxoglutarate + CO2 + NADPH + H+ (R00267, EC 1.1.1.42). Catalysed by isocitrate dehydrogenase: Asulf_00412.
(10) Isocitrate => cis-Aconitate. Reaction R01900. No gene is listed for this step.
(11) cis-Aconitate => Citrate. Reaction R01325. No gene is listed for this step.
(12) Citrate => (3S)-Citryl-CoA. Reaction R01322. No gene is listed for this step.
(13) (3S)-Citryl-CoA => Oxaloacetate + Acetyl-CoA. Reaction R00354. No gene is listed for this step.

Glycolysis (Embden-Meyerhof pathway), glucose => pyruvate (module M00001, partly present)
(1) alpha-D-Glucose => alpha-D-Glucose 6-phosphate. Reaction R01786 or R02189 or R09085. No gene is listed for this step.
(2) alpha-D-Glucose 6-phosphate <=> D-Fructose 6-phosphate (R13199, EC 5.3.1.9). Catalysed by glucose-6-phosphate isomerase, archaeal: Asulf_01268.
(3) D-Fructose 6-phosphate => D-Fructose 1,6-bisphosphate. Reaction R00756 or R05805. No gene is listed for this step.
(4) D-Fructose 1,6-bisphosphate <=> Glycerone phosphate + D-Glyceraldehyde 3-phosphate (R01068, EC 4.1.2.13). Catalysed by fructose 1,6-bisphosphate aldolase/phosphatase: Asulf_02300; fructose-bisphosphate aldolase, class I: Asulf_00978; fructose-bisphosphate aldolase / 2-amino-3,7-dideoxy-D-threo-hept-6-ulosonate synthase: Asulf_00941.
(5) Glycerone phosphate <=> D-Glyceraldehyde 3-phosphate. D-Glyceraldehyde 3-phosphate <=> Glycerone phosphate (R01015, EC 5.3.1.1). Catalysed by triosephosphate isomerase (TIM): Asulf_01088.
(6) D-Glyceraldehyde 3-phosphate <=> 3-Phospho-D-glyceroyl phosphate. D-Glyceraldehyde 3-phosphate + Orthophosphate + NAD+ <=> 3-Phospho-D-glyceroyl phosphate + NADH + H+ (R01061, EC 1.2.1.59). Catalysed by glyceraldehyde-3-phosphate dehydrogenase (NAD(P)+) (phosphorylating): Asulf_01633. Alternatively: D-Glyceraldehyde 3-phosphate + Orthophosphate + NADP+ <=> 3-Phospho-D-glyceroyl phosphate + NADPH + H+ (R01063, EC 1.2.1.59). Catalysed by glyceraldehyde-3-phosphate dehydrogenase (NAD(P)+) (phosphorylating): Asulf_01633.
(7) 3-Phospho-D-glyceroyl phosphate <=> 3-Phospho-D-glycerate. ATP + 3-Phospho-D-glycerate <=> ADP + 3-Phospho-D-glyceroyl phosphate (R01512, EC 2.7.2.3). Catalysed by phosphoglycerate kinase: Asulf_00902.
(8) 3-Phospho-D-glycerate <=> 2-Phospho-D-glycerate. 2-Phospho-D-glycerate <=> 3-Phospho-D-glycerate (R01518, EC 5.4.2.12). Catalysed by 2,3-bisphosphoglycerate-independent phosphoglycerate mutase: Asulf_00464, Asulf_00589.
(9) 2-Phospho-D-glycerate <=> Phosphoenolpyruvate. 2-Phospho-D-glycerate <=> Phosphoenolpyruvate + H2O (R00658, EC 4.2.1.11). Catalysed by enolase 1/2/3: Asulf_00633.
(10) Phosphoenolpyruvate => Pyruvate. Reaction R00200. No gene is listed for this step.

Serine biosynthesis, glycerate-3P => serine (module M00020, partly present)
(1) 3-Phospho-D-glycerate => 3-Phosphonooxypyruvate. 3-Phospho-D-glycerate + NAD+ <=> 3-Phosphonooxypyruvate + NADH + H+ (R01513, EC 1.1.1.95). Catalysed by D-3-phosphoglycerate dehydrogenase / 2-oxoglutarate reductase: Asulf_00760.
(2) 3-Phosphonooxypyruvate => O-Phospho-L-serine. Reaction R04173. No gene is listed for this step.
(3) O-Phospho-L-serine => L-Serine. O-Phospho-L-serine + H2O <=> L-Serine + Orthophosphate (R00582, EC 3.1.3.3). Catalysed by phosphoserine phosphatase: Asulf_00332.

Propanoyl-CoA metabolism, propanoyl-CoA => succinyl-CoA (module M00741, partly present)
(1) Propanoyl-CoA => (S)-Methylmalonyl-CoA. Reaction R01859. No gene is listed for this step.
(2) (S)-Methylmalonyl-CoA => (R)-Methylmalonyl-CoA. (R)-Methylmalonyl-CoA <=> (S)-Methylmalonyl-CoA (R02765, EC 5.1.99.1). Catalysed by methylmalonyl-CoA/ethylmalonyl-CoA epimerase: Asulf_00337, Asulf_00513.
(3) (R)-Methylmalonyl-CoA <=> Succinyl-CoA (R00833, EC 5.4.99.2). Catalysed by methylmalonyl-CoA mutase, N-terminal domain: Asulf_00509, Asulf_01718; methylmalonyl-CoA mutase, C-terminal domain: Asulf_00514, Asulf_01717.

Further reactions
  (R)-3-Hydroxybutanoyl-CoA <=> Crotonoyl-CoA. (R)-3-Hydroxybutanoyl-CoA <=> Crotonoyl-CoA + H2O (R03027, EC 4.2.1.55). Catalysed by 3-hydroxybutyryl-CoA dehydratase: Asulf_02022.
  (2S)-Ethylmalonyl-CoA <=> (2R)-Ethylmalonyl-CoA (R09979, EC 5.1.99.1). Catalysed by methylmalonyl-CoA/ethylmalonyl-CoA epimerase: Asulf_00337, Asulf_00513.
  CO2 + D-Ribulose 1,5-bisphosphate => 3-Phospho-D-glycerate. D-Ribulose 1,5-bisphosphate + CO2 + H2O <=> 2 3-Phospho-D-glycerate (R00024, EC 4.1.1.39). Catalysed by ribulose-bisphosphate carboxylase large chain: Asulf_01980.
  D-Fructose 1,6-bisphosphate => D-Fructose 6-phosphate. D-Fructose 1,6-bisphosphate + H2O <=> D-Fructose 6-phosphate + Orthophosphate (R00762, EC 3.1.3.11). Catalysed by fructose 1,6-bisphosphate aldolase/phosphatase: Asulf_02300.
  D-Erythrose 4-phosphate + Glycerone phosphate => Sedoheptulose 1,7-bisphosphate. Sedoheptulose 1,7-bisphosphate <=> Glycerone phosphate + D-Erythrose 4-phosphate (R01829, EC 4.1.2.13). Catalysed by fructose-bisphosphate aldolase, class I: Asulf_00978.
  D-Ribulose 1,5-bisphosphate => 2-Phosphoglycolate + 3-Phospho-D-glycerate. D-Ribulose 1,5-bisphosphate + Oxygen <=> 3-Phospho-D-glycerate + 2-Phosphoglycolate (R03140, EC 4.1.1.39). Catalysed by ribulose-bisphosphate carboxylase large chain: Asulf_01980.
  Glycine => L-Serine. 5,10-Methylenetetrahydrofolate + Glycine + H2O <=> Tetrahydrofolate + L-Serine (R00945, EC 2.1.2.1). Catalysed by glycine hydroxymethyltransferase: Asulf_02083.
  (S)-Malate <=> Pyruvate. (S)-Malate + NAD+ <=> Pyruvate + CO2 + NADH + H+ (R00214, EC 1.1.1.38). Catalysed by malate dehydrogenase (oxaloacetate-decarboxylating): Asulf_00424.
  Acetate => Acetyl-CoA. ATP + Acetate + CoA <=> AMP + Diphosphate + Acetyl-CoA (R00235, EC 6.2.1.1). Catalysed by acetyl-CoA synthetase: Asulf_00604, Asulf_00785, Asulf_00908.
  5-Methyltetrahydrofolate + CO => Acetyl-CoA + Tetrahydrofolate. Tetrahydrofolate + Acetyl-CoA <=> 5-Methyltetrahydrofolate + CoA + CO (R10243, EC 2.1.1.258, 2.3.1.169). Catalysed by acetyl-CoA decarbonylase/synthase, CODH/ACS complex subunit delta: Asulf_02025; acetyl-CoA decarbonylase/synthase, CODH/ACS complex subunit gamma: Asulf_02024.
  Oxaloacetate + Acetyl-CoA <=> Citrate. Citrate + CoA <=> Acetyl-CoA + H2O + Oxaloacetate (R00351, EC 2.3.3.1, 2.3.3.5). Catalysed by citrate synthase: Asulf_01769.
  D-Ribose 5-phosphate <=> 5-Phospho-alpha-D-ribose 1-diphosphate. ATP + D-Ribose 5-phosphate <=> AMP + 5-Phospho-alpha-D-ribose 1-diphosphate (R01049, EC 2.7.6.1). Catalysed by ribose-phosphate pyrophosphokinase: Asulf_00735, Asulf_01551.
  D-Glyceraldehyde => D-Glycerate. D-Glyceraldehyde + H2O + Oxidized ferredoxin <=> D-Glycerate + H+ + Reduced ferredoxin (R08571, EC 1.2.7.5). Catalysed by aldehyde:ferredoxin oxidoreductase: Asulf_00180, Asulf_00585, Asulf_01856, Asulf_02130, Asulf_02182.
  (S)-3-Hydroxybutanoyl-CoA <=> Acetoacetyl-CoA. (S)-3-Hydroxybutanoyl-CoA + NADP+ <=> Acetoacetyl-CoA + NADPH + H+ (R01976, EC 1.1.1.157). Catalysed by 3-hydroxybutyryl-CoA dehydrogenase: Asulf_01188, Asulf_01198, Asulf_01608.
  alpha-D-Glucose 6-phosphate <=> beta-D-Fructose 6-phosphate (R02740, EC 5.3.1.9). Catalysed by glucose-6-phosphate isomerase, archaeal: Asulf_01268.
  Formylmethanofuran => Formate. Formylmethanofuran + H2O <=> Formate + Methanofuran (R08060, EC 1.2.7.12). Catalysed by formylmethanofuran dehydrogenase subunit A: Asulf_01600; formylmethanofuran dehydrogenase subunit B: Asulf_00792, Asulf_01599; formylmethanofuran dehydrogenase subunit C: Asulf_01601; formylmethanofuran dehydrogenase subunit D: Asulf_00791, Asulf_01598; 4Fe-4S ferredoxin: Asulf_00330; 4Fe-4S ferredoxin: Asulf_00793.
  Formate => CO2. Formate + Coenzyme F420 <=> CO2 + Reduced coenzyme F420 (R10797, EC 1.17.98.3). Catalysed by formate dehydrogenase (coenzyme F420) beta subunit: Asulf_01818.
  Links Coenzyme M + 5-Methyl-H4SPT and 2-(Methylthio)ethanesulfonate + Tetrahydrosarcinapterin. 5-Methyl-H4SPT + Coenzyme M + 2 Sodium cation(side 1) <=> Tetrahydrosarcinapterin + 2-(Methylthio)ethanesulfonate + 2 Sodium cation(side 2) (R12291, EC 7.2.1.4). Catalysed by tetrahydromethanopterin S-methyltransferase subunit H: Asulf_00600.
  Formaldehyde => 5,10-Methylenetetrahydromethanopterin. 5,6,7,8-Tetrahydromethanopterin + Formaldehyde <=> 5,10-Methylenetetrahydromethanopterin + H2O (R08058, EC 4.2.1.147). Catalysed by bifunctional enzyme Fae/Hps: Asulf_01087.

Modules complete in this genome
  Citrate cycle, second carbon oxidation, 2-oxoglutarate => oxaloacetate (M00011)
  PRPP biosynthesis, ribose-5P => PRPP (M00005)
  Acetyl-CoA pathway, CO2 => acetyl-CoA (M00422)
  Pentose phosphate pathway, archaea, fructose-6P => ribose-5P (M00580)
  Pyruvate oxidation, pyruvate => acetyl-CoA (M00307)
